One subsystem of GCA_029023785.1 (dienerlab/2026_strain_course), a genome-scale metabolic model of an organism or community that the file does not name: 21 reactions and 3 genes.

1. ATP:2'-deoxy-5-hydroxymethylcytidine-5'-diphosphate phosphotransferase, EC 2.7.4.6
   ATP + 2'-Deoxy-5-hydroxymethylcytidine-5'-diphosphate ⇌ ADP + 2'-Deoxy-5-hydroxymethylcytidine-5'-triphosphate  (cytosol)

2. ATP:UDP phosphotransferase, EC 2.7.4.6
   ATP + UDP ⇌ ADP + UTP  (cytosol)

3. Anaerobic Uridine desoxribonucleotide-triphosphate reductase, EC 1.1.98.6
   H+ + UTP + Formate → H2O + CO2 + dUTP  (cytosol)
   Genes: CP118955_1_1817

4. ATP:dUDP phosphotransferase, EC 2.7.4.6
   ATP + dUDP ⇌ ADP + dUTP  (cytosol)

5. ATP:GDP phosphotransferase, EC 2.7.4.6
   ATP + GDP ⇌ ADP + GTP  (cytosol)

6. ATP:nucleoside-diphosphate phosphotransferase, EC 2.7.4.6
   ATP + NDP ⇌ ADP + NTP  (cytosol)

7. ATP:CDP phosphotransferase, EC 2.7.4.6
   ATP + CDP ⇌ ADP + CTP  (cytosol)

8. Anaerobic Cytosine desoxribonucleotide-triphosphate reductase, EC 1.1.98.6
   H+ + Formate + CTP → H2O + CO2 + dCTP  (cytosol)
   Genes: CP118955_1_1817

9. ATP:dCDP phosphotransferase, EC 2.7.4.6
   ATP + dCDP ⇌ ADP + dCTP  (cytosol)

10. ATP:IDP phosphotransferase, EC 2.7.4.6
   ATP + IDP ⇌ ADP + ITP  (cytosol)

11. ATP:dTDP phosphotransferase, EC 2.7.4.6
   ATP + dTDP ⇌ ADP + TTP  (cytosol)

12. ATP:dIDP phosphotransferase, EC 2.7.4.6
   ATP + dIDP ⇌ ADP + dITP  (cytosol)

13. Anaerobic Adenosine desoxribonucleotide-triphosphate reductase, EC 1.1.98.6
   H+ + ATP + Formate → H2O + CO2 + dATP  (cytosol)
   Genes: CP118955_1_1817

14. ATP:dADP phosphotransferase, EC 2.7.4.6
   ATP + dADP ⇌ ADP + dATP  (cytosol)

15. Anaerobic Guanine desoxribonucleotide-triphosphate reductase, EC 1.1.98.6
   H+ + Formate + GTP → H2O + CO2 + dGTP  (cytosol)
   Genes: CP118955_1_1817

16. ATP:dGDP phosphotransferase, EC 2.7.4.6
   ATP + dGDP ⇌ ADP + dGTP  (cytosol)

17. 2'-Deoxyadenosine 5'-diphosphate:oxidized-thioredoxin 2'-oxidoreductase, EC 1.17.4.1
   ADP + trdrd → H2O + dADP + trdox  (cytosol)
   Genes: CP118955_1_2064 and CP118955_1_2065

18. 2'-Deoxyribonucleoside diphosphate:oxidized-thioredoxin 2'-oxidoreductase, EC 1.17.4.1
   H2O + trdox + 2'-Deoxyribonucleoside diphosphate ⇌ trdrd + Ribonucleoside diphosphate  (cytosol)
   Genes: CP118955_1_2064 and CP118955_1_2065

19. 2'-Deoxyguanosine 5'-diphosphate:oxidized-thioredoxin 2'-oxidoreductase, EC 1.17.4.1
   GDP + trdrd → H2O + dGDP + trdox  (cytosol)
   Genes: CP118955_1_2064 and CP118955_1_2065

20. 2'-Deoxyuridine 5'-diphosphate:oxidized-thioredoxin 2'-oxidoreductase, EC 1.17.4.1
   UDP + trdrd → H2O + dUDP + trdox  (cytosol)
   Genes: CP118955_1_2064 and CP118955_1_2065

21. 2'-Deoxycytidine diphosphate:oxidized-thioredoxin 2'-oxidoreductase, EC 1.17.4.1
   CDP + trdrd → H2O + dCDP + trdox  (cytosol)
   Genes: CP118955_1_2064 and CP118955_1_2065

Genes: CP118955_1_2064, CP118955_1_2065, CP118955_1_1817

Subsystem: adenosine deoxyribonucleotides de novo biosynthesis II